N10-formyl-tetrahydrofolate biosynthesis in Lactobacillus ultunensis DSM 16047
Subsystem of Generated by homology with MetaCyc database (JunGeng/Microbiota-D3), a genome-scale metabolic model of Lactobacillus ultunensis DSM 16047. It holds 4 reactions and 3 genes.

1. serine hydroxymethyltransferase;5,10-methylenetetrahydrofolate:glycine hydroxymethyltransferase (GLYOHMETRANS-RXN), EC 2.1.2.1
   L-serine + H4PteGlun <-> glycine + (-)CH2H4folate + H2O  (system)
   Genes: WP_007126763.1
   Rhea 15484; KEGG R00945

2. dTMP synthase;thymidylate synthase;5,10-methylenetetrahydrofolate:dUMP C-methyltransferase (THYMIDYLATESYN-RXN), EC 2.1.1.45
   dUMP + (-)CH2H4folate -> DIHYDROFOLATE-GLU-N + dTMP  (system)
   Genes: WP_007125472.1
   Rhea 12105; KEGG R02101

3. NADP-dependent methylene tetrahydrofolate dehydrogenase;NADP+-dependent methylenetetrahydrofolate dehydrogenase;NADP-dependent methylenetetrahydrofolate dehydrogenase;5,10-methylenetetrahydrofolate:NADP+ oxidoreductase (METHYLENETHFDEHYDROG-NADP-RXN), EC 1.5.1.5
   (-)CH2H4folate + NADP+ <-> 5-10-METHENYL-THF-GLU-N + NADPH  (system)
   Genes: WP_007125349.1
   Rhea 22815; KEGG R01220

4. methenyl tetrahydrofolate cyclohydrolase;methenyltetrahydrofolate cyclohydrolase;5,10-methenyltetrahydrofolate 5-hydrolase (decyclizing);5,10-methenyl-tetrahydropteroyl-[gamma-Glu] 5-hydrolase (decyclizing) (METHENYLTHFCYCLOHYDRO-RXN), EC 3.5.4.9
   5-10-METHENYL-THF-GLU-N + H2O <-> FORMYL-THF-GLU-N + H+  (system)
   Genes: WP_007125349.1
   Rhea 23703; KEGG R01655